# Cardiolipin Biosynthesis CL(18:4(6Z,9Z,12Z,15Z)/20:5(5Z,8Z,11Z,14Z,17Z)/18:4(6Z,9Z,12Z,15Z)/16:1(9Z)) (SMP0220330, PW222023)

Organism: Homo sapiens
Category: Metabolic

## Description
Cardiolipin (CL) is an important component of the inner mitochondrial membrane where it constitutes about 20% of the total lipid composition. It is essential for the optimal function of numerous enzymes that are involved in mitochondrial energy metabolism (Wikipedia). Cardiolipin biosynthesis occurs mainly in the mitochondria, but there also exists an alternative synthesis route for CDP-diacylglycerol that takes place in the endoplasmic reticulum. This second route may supplement this pathway. All membrane-localized enzymes are coloured dark green in the image. First, dihydroxyacetone phosphate (or glycerone phosphate) from glycolysis is used by the cytosolic enzyme glycerol-3-phosphate dehydrogenase [NAD(+)] to synthesize sn-glycerol 3-phosphate. Second, the mitochondrial outer membrane enzyme glycerol-3-phosphate acyltransferase esterifies an acyl-group to the sn-1 position of sn-glycerol 3-phosphate to form 1-acyl-sn-glycerol 3-phosphate (lysophosphatidic acid or LPA). Third, the enzyme 1-acyl-sn-glycerol-3-phosphate acyltransferase converts LPA into phosphatidic acid (PA or 1,2-diacyl-sn-glycerol 3-phosphate) by esterifying an acyl-group to the sn-2 position of the glycerol backbone. PA is then transferred to the inner mitochondrial membrane to continue cardiolipin synthesis. Fourth, magnesium-dependent phosphatidate cytidylyltransferase catalyzes the conversion of PA into CDP-diacylglycerol. Fifth, CDP-diacylglycerol--glycerol-3-phosphate 3-phosphatidyltransferase synthesizes phosphatidylglycerophosphate (PGP). Sixth, phosphatidylglycerophosphatase and protein-tyrosine phosphatase dephosphorylates PGP to form phosphatidylglycerol (PG). Last, cardiolipin synthase catalyzes the synthesis of cardiolipin by transferring a phosphatidyl group from a second CDP-diacylglycerol to PG. It requires a divalent metal cation cofactor.

## Proteins
Glycerol-3-phosphate dehydrogenase [NAD(+)], cytoplasmic (GPD1, P21695); 1-Acyl-sn-glycerol-3-phosphate acyltransferase epsilon (AGPAT5, Q9NUQ2); Phosphatidate cytidylyltransferase 2 (CDS2, O95674); CDP-diacylglycerol--glycerol-3-phosphate 3-phosphatidyltransferase, mitochondrial (PGS1, Q32NB8); Phosphatidylglycerophosphatase and protein-tyrosine phosphatase 1 (PTPMT1, Q8WUK0); Cardiolipin synthase (CRLS1, Q9UJA2); Glycerol-3-phosphate acyltransferase

## Genes in the diagram
GPAM

## Metabolites
Coenzyme A; Cytidine monophosphate; Cytidine triphosphate; Dihydroxyacetone phosphate; Eicosapentaenoyl-CoA; Glycerol 3-phosphate; Hydrogen Ion; LysoPA(18:4(6Z,9Z,12Z,15Z)/0:0); NAD; NADH; PA(18:4(6Z,9Z,12Z,15Z)/20:5(5Z,8Z,11Z,14Z,17Z)); PG(16:0/16:0); Phosphate; Pyrophosphate; Stearidonoyl-CoA; Water

## Reactions among these elements
1. Dihydroxyacetone phosphate + NADH => Glycerol 3-phosphate + NAD; catalyst: Glycerol-3-phosphate dehydrogenase [NAD(+)], cytoplasmic (GPD1)
2. Stearidonoyl-CoA + Glycerol 3-phosphate => Coenzyme A + LysoPA(18:4(6Z,9Z,12Z,15Z)/0:0); catalyst: Glycerol-3-phosphate acyltransferase (GPAM)
3. LysoPA(18:4(6Z,9Z,12Z,15Z)/0:0) + Eicosapentaenoyl-CoA => Coenzyme A + PA(18:4(6Z,9Z,12Z,15Z)/20:5(5Z,8Z,11Z,14Z,17Z)); catalyst: 1-Acyl-sn-glycerol-3-phosphate acyltransferase epsilon

## References
PMID 16678169, PMID 21173190, PMID 22409430, PMID 16460752, PMID 24549054, PMID 7772607, PMID 14702039, PMID 17974005